One subsystem of unknown_taxon_SEED_model (freiburgermsu/CommScores), a genome-scale metabolic model of an organism or community that the file does not name: 3 reactions and 16 genes.
The model file names no subsystems; reactions are grouped by the subsystem or pathway that their identifiers have in BiGG, VMH, KEGG or MetaCyc, so a group may be only a fragment of its pathway.

reaction | equation | compartment | EC | gene rule | PMID
Malate NAD plus oxidoreductase decarboxylating | NAD + D-Malate => NADH + CO2 + Pyruvate | cytosol | 1.1.1.83 | PR1_S14_assembly.RAST.CDS.6051 or PR1_S14_assembly.RAST.CDS.6051_mRNA | -
Acetoacetate:CoA ligase (AMP-forming) | ATP + CoA + Acetoacetate => PPi + AMP + H+ + Acetoacetyl-CoA | cytosol | 6.2.1.16 | (PR1_S14_assembly.RAST.CDS.3029 or PR1_S14_assembly.RAST.CDS.3029_mRNA or PR1_S14_assembly.RAST.CDS.3138 or PR1_S14_assembly.RAST.CDS.3138_mRNA or PR1_S14_assembly.RAST.CDS.4408 or PR1_S14_assembly.RAST.CDS.4408_mRNA or PR1_S14_assembly.RAST.CDS.4409 or PR1_S14_assembly.RAST.CDS.4409_mRNA) or (PR1_S14_assembly.RAST.CDS.3882 or PR1_S14_assembly.RAST.CDS.3882_mRNA) or (PR1_S14_assembly.RAST.CDS.3169 or PR1_S14_assembly.RAST.CDS.3169_mRNA) | -
R Butane 2 3 diol NAD plus oxidoreductase | NAD + BDOH <=> NADH + H+ + (-)-acetoin | cytosol | 1.1.1.4 | PR1_S14_assembly.RAST.CDS.514 or PR1_S14_assembly.RAST.CDS.514_mRNA | -

Subsystem: Butanoate metabolism